Transport, extracellular in an organism or community that the file does not name
Subsystem of NparisiiERTm3 (maureencarey/paradigm), a genome-scale metabolic model of an organism or community that the file does not name. It holds 50 reactions and 4 genes.
The model file names no subsystems; reactions are grouped by the subsystem or pathway that their identifiers have in BiGG, VMH, KEGG or MetaCyc, so a group may be only a fragment of its pathway.

reaction | equation | compartment | EC | gene rule | PMID
CAATPS | ATP [cytosol] + 2 Calcium [cytosol] + H2O [cytosol] => ADP [cytosol] + 2 Calcium [extracellular space] + H+ [extracellular space] + Phosphate [cytosol] | several | - | NEQG_01874-t26_1-p1 | -
Aminophospholipid translocase (pe1801829Z12Z), extracellular | ATP [cytosol] + H2O [cytosol] + Phosphatidylethanolamine (18:0/18:2(9Z,12Z)) [cytosol] => ADP [cytosol] + H+ [cytosol] + Phosphatidylethanolamine (18:0/18:2(9Z,12Z)) [extracellular space] + Phosphate [cytosol] | several | - | NEQG_00267-t26_1-p1 | -
Aminophospholipid translocase (pe18111Z1829Z12Z), extracellular | ATP [cytosol] + H2O [cytosol] + Phosphatidylethanolamine (18:1(11Z)/18:2(9Z,12Z)) [cytosol] => ADP [cytosol] + H+ [cytosol] + Phosphatidylethanolamine (18:1(11Z)/18:2(9Z,12Z)) [extracellular space] + Phosphate [cytosol] | several | - | NEQG_00267-t26_1-p1 | -
Aminophospholipid translocase (pe18111Z1835Z9Z12Z), extracellular | ATP [cytosol] + H2O [cytosol] + Phosphatidylethanolamine (18:1(11Z)/18:3(5Z,9Z,12Z)) [cytosol] => ADP [cytosol] + H+ [cytosol] + Phosphatidylethanolamine (18:1(11Z)/18:3(5Z,9Z,12Z)) [extracellular space] + Phosphate [cytosol] | several | - | NEQG_00267-t26_1-p1 | -
Aminophospholipid translocase (pe1819Z1819Z), extracellular | ATP [cytosol] + H2O [cytosol] + Phosphatidylethanolamine (18:1(9Z)/18:1(9Z)) [cytosol] => ADP [cytosol] + H+ [cytosol] + Phosphatidylethanolamine (18:1(9Z)/18:1(9Z)) [extracellular space] + Phosphate [cytosol] | several | - | NEQG_00267-t26_1-p1 | -
Aminophospholipid translocase (pe1819Z1845Z9Z12Z15Z), extracellular | ATP [cytosol] + H2O [cytosol] + Phosphatidylethanolamine (18:1(9Z)/18:4(5Z,9Z,12Z,15Z)) [cytosol] => ADP [cytosol] + H+ [cytosol] + Phosphatidylethanolamine (18:1(9Z)/18:4(5Z,9Z,12Z,15Z)) [extracellular space] + Phosphate [cytosol] | several | - | NEQG_00267-t26_1-p1 | -
Aminophospholipid translocase (pgp18111Z160), extracellular | ATP [cytosol] + H2O [cytosol] + Phosphatidylglycerophosphate (1-(11Z)-octadecenoyl,2-hexadecanoyl, 18:1(11Z)/16:0) [cytosol] => ADP [cytosol] + H+ [cytosol] + Phosphatidylglycerophosphate (1-(11Z)-octadecenoyl,2-hexadecanoyl, 18:1(11Z)/16:0) [extracellular space] + Phosphate [cytosol] | several | - | NEQG_00267-t26_1-p1 | -
Aminophospholipid translocase (pail1819Z160), extracellular | ATP [cytosol] + H2O [cytosol] + 1-Phosphatidyl-D-myo-inositol (1-(9Z)-octadecenoyl,2-hexadecanoyl, 18:1(9Z)/16:0) [cytosol] => ADP [cytosol] + H+ [cytosol] + 1-Phosphatidyl-D-myo-inositol (1-(9Z)-octadecenoyl,2-hexadecanoyl, 18:1(9Z)/16:0) [extracellular space] + Phosphate [cytosol] | several | - | NEQG_00267-t26_1-p1 | -
Aminophospholipid translocase (pe1801819Z), extracellular | ATP [cytosol] + H2O [cytosol] + Phosphatidylethanolamine (18:0/18:1(9Z)) [cytosol] => ADP [cytosol] + H+ [cytosol] + Phosphatidylethanolamine (18:0/18:1(9Z)) [extracellular space] + Phosphate [cytosol] | several | - | NEQG_00267-t26_1-p1 | -
Aminophospholipid translocase (pe1819Z1829Z12Z), extracellular | ATP [cytosol] + H2O [cytosol] + Phosphatidylethanolamine (18:1(9Z)/18:2(9Z,12Z)) [cytosol] => ADP [cytosol] + H+ [cytosol] + Phosphatidylethanolamine (18:1(9Z)/18:2(9Z,12Z)) [extracellular space] + Phosphate [cytosol] | several | - | NEQG_00267-t26_1-p1 | -
Aminophospholipid translocase (pg18111Z160), extracellular | ATP [cytosol] + H2O [cytosol] + Phosphatidylglycerol (1-(11Z)-octadecenoyl,2-hexadecanoyl, 18:1(11Z)/16:0) [cytosol] => ADP [cytosol] + H+ [cytosol] + Phosphatidylglycerol (1-(11Z)-octadecenoyl,2-hexadecanoyl, 18:1(11Z)/16:0) [extracellular space] + Phosphate [cytosol] | several | - | NEQG_00267-t26_1-p1 | -
Aminophospholipid translocase (pg1819Z160), extracellular | ATP [cytosol] + H2O [cytosol] + Phosphatidylglycerol (1-(9Z)-octadecenoyl,2-hexadecanoyl, 18:1(9Z)/16:0) [cytosol] => ADP [cytosol] + H+ [cytosol] + Phosphatidylglycerol (1-(9Z)-octadecenoyl,2-hexadecanoyl, 18:1(9Z)/16:0) [extracellular space] + Phosphate [cytosol] | several | - | NEQG_00267-t26_1-p1 | -
Aminophospholipid translocase (pgp1819Z160), extracellular | ATP [cytosol] + H2O [cytosol] + Phosphatidylglycerophosphate (1-(9Z)-octadecenoyl,2-hexadecanoyl, 18:1(9Z)/16:0) [cytosol] => ADP [cytosol] + H+ [cytosol] + Phosphatidylglycerophosphate (1-(9Z)-octadecenoyl,2-hexadecanoyl, 18:1(9Z)/16:0) [extracellular space] + Phosphate [cytosol] | several | - | NEQG_00267-t26_1-p1 | -
Sodium proton antiporter  HNA is 11 | H+ [extracellular space] + Sodium [cytosol] => H+ [cytosol] + Sodium [extracellular space] | several | - | NEQG_01902-t26_1-p1 | -
Phosphate reversible transport via symport | H+ [extracellular space] + Phosphate [extracellular space] => H+ [cytosol] + Phosphate [cytosol] | several | - | NEQG_01308-t26_1-p1 | -
Aminophospholipid translocase (pe1801835Z9Z12Z), extracellular | ATP [cytosol] + H2O [cytosol] + Phosphatidylethanolamine (18:0/18:3(5Z,9Z,12Z)) [cytosol] => ADP [cytosol] + H+ [cytosol] + Phosphatidylethanolamine (18:0/18:3(5Z,9Z,12Z)) [extracellular space] + Phosphate [cytosol] | several | - | NEQG_00267-t26_1-p1 | -
Aminophospholipid translocase (pe1801845Z9Z12Z15Z), extracellular | ATP [cytosol] + H2O [cytosol] + Phosphatidylethanolamine (18:0/18:4(5Z,9Z,12Z,15Z)) [cytosol] => ADP [cytosol] + H+ [cytosol] + Phosphatidylethanolamine (18:0/18:4(5Z,9Z,12Z,15Z)) [extracellular space] + Phosphate [cytosol] | several | - | NEQG_00267-t26_1-p1 | -
Aminophospholipid translocase (pe18111Z1819Z), extracellular | ATP [cytosol] + H2O [cytosol] + Phosphatidylethanolamine (18:1(11Z)/18:1(9Z)) [cytosol] => ADP [cytosol] + H+ [cytosol] + Phosphatidylethanolamine (18:1(11Z)/18:1(9Z)) [extracellular space] + Phosphate [cytosol] | several | - | NEQG_00267-t26_1-p1 | -
Aminophospholipid translocase (pe18111Z1845Z9Z12Z15Z), extracellular | ATP [cytosol] + H2O [cytosol] + Phosphatidylethanolamine (18:1(11Z)/18:4(5Z,9Z,12Z,15Z)) [cytosol] => ADP [cytosol] + H+ [cytosol] + Phosphatidylethanolamine (18:1(11Z)/18:4(5Z,9Z,12Z,15Z)) [extracellular space] + Phosphate [cytosol] | several | - | NEQG_00267-t26_1-p1 | -
Aminophospholipid translocase (pe1829Z12Z1835Z9Z12Z), extracellular | ATP [cytosol] + H2O [cytosol] + Phosphatidylethanolamine (18:2(9Z,12Z)/18:3(5Z,9Z,12Z)) [cytosol] => ADP [cytosol] + H+ [cytosol] + Phosphatidylethanolamine (18:2(9Z,12Z)/18:3(5Z,9Z,12Z)) [extracellular space] + Phosphate [cytosol] | several | - | NEQG_00267-t26_1-p1 | -
ATPase  cytosolic | ATP [cytosol] + H2O [cytosol] => ADP [cytosol] + H+ [extracellular space] + Phosphate [cytosol] | several | 3.6.4.11, 3.6.3.27, 3.6.4.2, 3.6.3.15, 3.6.4.4, 3.6.3.12, 3.6.3.20, 3.6.4.9, 3.6.3.25, 3.6.3.28, 3.6.3.22, 3.6.3.5, 3.6.3.37, 3.6.3.50, 3.6.3.51, 3.6.3.6, 3.6.3.7, 3.6.4.12, 3.6.3.46, 3.6.4.3, 3.6.4.6, 3.6.3.1, 3.6.3.9, 3.6.3.19, 3.6.3.39, 3.6.3.54, 3.6.4.10, 3.6.1.3, 3.6.4.8, 3.6.3.38, 3.6.3.26, 3.6.3.3, 3.6.3.2, 3.6.3.23, 3.6.3.21, 3.6.3.29, 3.6.3.42, 3.6.3.17, 3.6.3.40, 3.6.3.32, 3.6.3.43, 3.6.3.47, 3.6.3.30, 3.6.3.31, 3.6.3.44, 3.6.3.4, 3.6.1.8, 3.6.3.48, 3.6.3.53, 3.6.4.1, 3.6.3.8, 3.6.4.5, 3.6.3.18, 3.6.3.24, 3.6.1.5, 3.6.3.36, 3.6.3.14, 3.6.3.34, 3.6.3.41, 3.6.3.35, 3.6.4.7, 3.6.3.33, 3.6.3.52, 3.6.4.13, 3.6.3.10, 3.6.3.11, 3.6.3.16, 3.6.1.15, 3.6.3.49 | NEQG_00267-t26_1-p1 | -
Aminophospholipid translocase (pail18111Z160), extracellular | ATP [cytosol] + H2O [cytosol] + 1-Phosphatidyl-D-myo-inositol (1-(11Z)-octadecenoyl,2-hexadecanoyl, 18:1(11Z)/16:0) [cytosol] => ADP [cytosol] + H+ [cytosol] + 1-Phosphatidyl-D-myo-inositol (1-(11Z)-octadecenoyl,2-hexadecanoyl, 18:1(11Z)/16:0) [extracellular space] + Phosphate [cytosol] | several | - | NEQG_00267-t26_1-p1 | -
Aminophospholipid translocase (pe1819Z1835Z9Z12Z), extracellular | ATP [cytosol] + H2O [cytosol] + Phosphatidylethanolamine (18:1(9Z)/18:3(5Z,9Z,12Z)) [cytosol] => ADP [cytosol] + H+ [cytosol] + Phosphatidylethanolamine (18:1(9Z)/18:3(5Z,9Z,12Z)) [extracellular space] + Phosphate [cytosol] | several | - | NEQG_00267-t26_1-p1 | -
H+/K+ gastric/non-gastric P-ATPase and ABC ATPase | ATP [cytosol] + H2O [cytosol] + Potassium [extracellular space] => ADP [cytosol] + H+ [extracellular space] + Potassium [cytosol] + Phosphate [cytosol] | several | 3.6.3.10, 3.6.3.12 | - | -
L-asparate transport via proton symport (3 H) | L-Aspartate [extracellular space] + 3 H+ [extracellular space] => L-Aspartate [cytosol] + 3 H+ [cytosol] | several | - | - | -
Ferrous iron uptake (GTP-dependent), plasma membrane | Fe2+ [extracellular space] + GTP [cytosol] + H2O [cytosol] => Fe2+ [cytosol] + GDP [cytosol] + H+ [cytosol] + Phosphate [cytosol] | several | - | - | -
Zinc (Zn2+)-Iron (Fe2+) Permease (Zip), Tcdb:2.A.55.2.3 | H+ [extracellular space] + Zinc [extracellular space] => H+ [cytosol] + Zinc [cytosol] | several | - | - | -
Aspartate transport via proton symport (2 H) | L-Aspartate [extracellular space] + 2 H+ [extracellular space] => L-Aspartate [cytosol] + 2 H+ [cytosol] | several | - | - | -
Uptake of Hexadecanoate by the enterocytes | ATP [cytosol] + CoA [cytosol] + Hexadecanoate (n-C16:0) [extracellular space] => AMP [cytosol] + Palmitoyl-CoA (n-C16:0CoA) [cytosol] + Diphosphate [cytosol] | several | 6.2.1.3 | - | -
Uptake of uptake of Hexadecanoate by the enterocytes by the enterocytes | ATP [cytosol] + CoA [cytosol] + Tetradecanoate (n-C14:0) [extracellular space] => AMP [cytosol] + Diphosphate [cytosol] + Tetradecanoyl-CoA (n-C14:0CoA) [cytosol] | several | - | - | -
H2O transport via diffusion | H2O [extracellular space] => H2O [cytosol] | several | - | - | -
Active transport | ATP [cytosol] + H2O [cytosol] + Sulfate [cytosol] => ADP [cytosol] + H+ [cytosol] + Phosphate [cytosol] + Sulfate [extracellular space] | several | - | - | -
Ca ATPase | ATP [cytosol] + Calcium [cytosol] + H2O [cytosol] => ADP [cytosol] + Calcium [extracellular space] + H+ [extracellular space] + Phosphate [cytosol] | several | - | - | -
ARGtiDF | L-Arginine [extracellular space] => L-Arginine [cytosol] | several | - | - | -
L-isoleucine transport via diffusion (extracellular to cytosol) | L-Isoleucine [extracellular space] => L-Isoleucine [cytosol] | several | - | - | -
Folate Transport via Anion Antiport | Folate [extracellular space] + H2O [cytosol] => Folate [cytosol] + H2O [extracellular space] | several | - | - | -
L-glutamate secretion via secretory vesicle (ATP driven) | ATP [cytosol] + L-Glutamate [cytosol] + H2O [cytosol] => ADP [cytosol] + L-Glutamate [extracellular space] + H+ [cytosol] + Phosphate [cytosol] | several | 3.6.3.21 | - | -
L-leucine transport via diffusion | L-Leucine [extracellular space] => L-Leucine [cytosol] | several | - | - | -
Oxidized glutathione irreversible uniport | Oxidized glutathione [extracellular space] => Oxidized glutathione [cytosol] | several | - | - | -
Sulfate transport, extracellular | 2 H+ [cytosol] + Sulfate [cytosol] => 2 H+ [extracellular space] + Sulfate [extracellular space] | several | - | - | -
S adenosyl L methionine transport in via proton symport | S-Adenosyl-L-methionine [extracellular space] + H+ [extracellular space] => S-Adenosyl-L-methionine [cytosol] + H+ [cytosol] | several | - | - | -
Major Facilitator(MFS) TCDB:2.A.1.44.1 | L-Threonine [extracellular space] => L-Threonine [cytosol] | several | - | - | -
L-histidine transport via diffusion (extracellular to cytosol) | L-Histidine [extracellular space] => L-Histidine [cytosol] | several | - | - | -
Hydrogen peroxide transport via diffusion | Hydrogen peroxide [extracellular space] <=> Hydrogen peroxide [cytosol] | several | - | - | -
LYStiDF | L-Lysine [extracellular space] => L-Lysine [cytosol] | several | - | - | -
Urea transport via facilitate diffusion | Urea [extracellular space] <=> Urea [cytosol] | several | - | - | -
L-tryptophan transport | L-Tryptophan [extracellular space] => L-Tryptophan [cytosol] | several | - | - | -
L-valine transport via diffusion (extracellular to cytosol) | L-Valine [extracellular space] => L-Valine [cytosol] | several | - | - | -
PAP reversible uniport | Adenosine 3',5'-bisphosphate [extracellular space] <=> Adenosine 3',5'-bisphosphate [cytosol] | several | - | - | -
L-glutamine transport via diffusion | L-Glutamine [extracellular space] => L-Glutamine [cytosol] | several | - | - | -

Genes: NEQG_01874-t26_1-p1, NEQG_00267-t26_1-p1, NEQG_01902-t26_1-p1, NEQG_01308-t26_1-p1